Lactobacillus crispatus strain 240_LCRI (Tjmoutinho/Lactobacillus): Ubiquinone and other terpenoid-quinone biosynthesis
Organism: Lactobacillus crispatus
7 reactions and 1 gene.
The model file names no subsystems; reactions are grouped by the subsystem or pathway that their identifiers have in BiGG, VMH, KEGG or MetaCyc, so a group may be only a fragment of its pathway.

1. L-Tyrosine:2-oxoglutarate aminotransferase (rxn00527_c), EC 2.6.1.1, 2.6.1.5, 2.6.1.57
   2-Oxoglutarate + L-Tyrosine ⇌ L-Glutamate + p-hydroxyphenylpyruvate  (cytosol)
   Genes: 47770_._25_._peg_._1169

2. rxn03397_c, EC 2.1.1.201
   S-Adenosyl-L-methionine + 2-Octaprenyl-6-methoxy-1,4-benzoquinone → S-Adenosyl-homocysteine + H+ + 2-Octaprenyl-3-methyl-6-methoxy-1,4-benzoquinone  (cytosol)

3. 2-Octaprenyl-3-methyl-6-methoxy-1,4-benzoquinone ,NADPH2:oxygen oxidoreductase (rxn04139_c), EC 1.14.13.-
   NADPH + O2 + H+ + 2-Octaprenyl-3-methyl-6-methoxy-1,4-benzoquinone → H2O + NADP + 2-Octaprenyl-3-methyl-5-hydroxy-6-methoxy-1,4-benzoquinone  (cytosol)

4. 3-demethylubiquinone-9 3-o-methyltransferase (rxn11946_c), EC 2.1.1.64
   S-Adenosyl-L-methionine + 2-Octaprenyl-3-methyl-5-hydroxy-6-methoxy-1,4-benzoquinone → S-Adenosyl-homocysteine + H+ + Ubiquinone-8  (cytosol)

5. S-adenosyl-L-methionine:3-(all-trans-octaprenyl)benzene-1,2-diol 2-O-methyltransferase (rxn03395_c), EC 2.1.1.222
   S-Adenosyl-L-methionine + 2-Octaprenyl-6-hydroxyphenol → S-Adenosyl-homocysteine + H+ + 2-Octaprenyl-6-methoxyphenol  (cytosol)

6. all-trans-octaprenyl-diphosphate:4-hydroxybenzoate 3-octaprenyltransferase (rxn03893_c), EC 2.5.1.-, 2.5.1.39
   4-Hydroxybenzoate + Farnesylfarnesylgeraniol → PPi + H+ + 3-Octaprenyl-4-hydroxybenzoate  (cytosol)

7. 3-octaprenyl-4-hydroxybenzoate carboxy-lyase (rxn03393_c), EC 4.1.1.-
   H+ + 3-Octaprenyl-4-hydroxybenzoate → CO2 + 2-Octaprenylphenol  (cytosol)